KBase model GCF_000632805.1: Pentose and glucuronate interconversions
Organism: Dyella jiangningensis
7 reactions and 6 genes.
The model file names no subsystems; reactions are grouped by the subsystem or pathway that their identifiers have in BiGG, VMH, KEGG or MetaCyc, so a group may be only a fragment of its pathway.

reaction | equation | compartment | EC | gene rule | PMID
D-xylose aldose-ketose-isomerase | Xylose <=> D-Lyxulose | cytosol | 5.3.1.5 | CH75_RS18915 | -
ATP:D-xylulose 5-phosphotransferase | ATP + D-Lyxulose <=> ADP + H+ + D-Xylulose5-phosphate | cytosol | 2.7.1.17 | CH75_RS18920 | -
UTP:alpha-D-glucose-1-phosphate uridylyltransferase | UTP + Glucose-1-phosphate <=> PPi + UDP-glucose | cytosol | 2.7.7.9 | CH75_RS05985 | -
D-Galacturonate aldose-ketose-isomerase | D-Galacturonate <=> D-Tagaturonate | cytosol | 5.3.1.12 | CH75_RS18860 | -
2,5-dioxopentanoate:NADP+ 5-oxidoreductase | H2O + NADP + 2,5-Dioxopentanoate => NADPH + 2-Oxoglutarate + 2 H+ | cytosol | 1.2.1.26, 1.2.1.3 | CH75_RS13345 | -
D-Mannonate:NAD+ 5-oxidoreductase | NAD + D-Mannonate <=> NADH + H+ + D-Fructuronate | cytosol | 1.1.1.57 | CH75_RS18870 | -
D-glucuronate aldose-ketose-isomerase | Glucuronate <=> D-Fructuronate | cytosol | 5.3.1.12 | CH75_RS18860 | -